Cysteine and methionine metabolism in Buchnera aphidicola subsp. Baizongia pistaciae (strain Bp)
Subsystem of Path2Models BMID000000141177, a genome-scale metabolic model of Buchnera aphidicola subsp. Baizongia pistaciae (strain Bp). It holds 16 reactions and 15 genes.
The model assigns no subsystems; reactions are grouped by the KEGG pathway of their KEGG reaction, so a group may be only a fragment of its pathway. Arrows are two-way because the pipeline did not curate directions.

reaction | equation | compartment | EC | gene rule | PMID
MNXR861_i: ATP:L-aspartate 4-phosphotransferase | ATP + L-aspartate(1-) <-> 4-phosphonato-L-aspartic acid(2-) + ADP | intracellular | 2.7.2.4 | bbp183 or MetaCyc_BU194_MONOMER | -
MNXR832_i: L-Aspartate-4-semialdehyde:NADP+ oxidoreductase (phosphorylating) | H(+) + 4-phosphonato-L-aspartic acid(2-) + NADPH <-> L-aspartate 4-semialdehyde + NADP(+) + phosphate | intracellular | 1.2.1.11 | bbp398 or MetaCyc_BU448_MONOMER | -
MNXR3044_i: L-Homoserine:NAD+ oxidoreductase | H(+) + NADH(2-) + L-aspartate 4-semialdehyde <-> L-homoserine zwitterion + NAD(+) | intracellular | 1.1.1.3 | bbp183 | -
MNXR3045_i: L-homoserine:NADP+ oxidoreductase | H(+) + L-aspartate 4-semialdehyde + NADPH <-> L-homoserine zwitterion + NADP(+) | intracellular | 1.1.1.3 | bbp183 or MetaCyc_BU194_MONOMER | -
MNXR55735_i: Methylthioadenosine methylthioribohydrolase | adenine + 5-S-methyl-5-thio-alpha-D-ribofuranose <-> 5'-S-methyl-5'-thioadenosine + H2O | intracellular | 3.2.2.16, 3.2.2.9 | bbp192 or MetaCyc_BU210_MONOMER | -
MNXR4892_i: S-adenosylmethioninamine:putrescine 3-aminopropyltransferase | H(+) + spermidine(3+) + 5'-S-methyl-5'-thioadenosine <-> putrescine + S-adenosylmethioninaminium | intracellular | 2.5.1.16 | MetaCyc_BU209_MONOMER | -
MNXR484_i: S-adenosyl-L-methionine carboxy-lyase [(5-deoxy-5-adenosyl)(3-aminopropyl)methylsulfonium-forming] | H(+) + S-adenosyl-L-methionine <-> CO(2) + S-adenosylmethioninaminium | intracellular | 4.1.1.50 | MetaCyc_BU208_MONOMER | -
MNXR579_i: S-Adenosyl-L-homocysteine homocysteinylribohydrolase | adenine + S-(5-deoxy-D-ribos-5-yl)-L-homocysteine zwitterion <-> S-adenosyl-L-homocysteine + H2O | intracellular | 3.2.2.9 | bbp192 or MetaCyc_BU210_MONOMER | -
MNXR2929_i: S-Adenosyl-L-methionine:L-homocysteine S-methyltransferase | H(+) + S-adenosyl-L-homocysteine + L-methionine zwitterion <-> homocysteine zwitterion + S-adenosyl-L-methionine | intracellular | 2.1.1.-, 2.1.1.10 | bbp031 | -
MNXR3487_i: ATP:L-methionine S-adenosyltransferase | H2O + ATP + L-methionine zwitterion <-> diphosphate(3-) + S-adenosyl-L-methionine + phosphate | intracellular | 2.5.1.6 | MetaCyc_BU408_MONOMER | -
MNXR7613_i: 5-Methyltetrahydropteroyltri-L-glutamate:L-homocysteine S-methyltransferase | homocysteine zwitterion + 5-methyltetrahydropteroyltri-L-glutamate(4-) <-> tetrahydropteroyltri-L-glutamate(4-) + L-methionine zwitterion | intracellular | 2.1.1.14 | bbp031 or MetaCyc_BU030_MONOMER | -
MNXR3495_i: 5-Methyltetrahydrofolate:L-homocysteine S-methyltransferase | L-methionine zwitterion + (6S)-5,6,7,8-tetrahydrofolate <-> homocysteine zwitterion + 5-methyltetrahydrofolate(2-) | intracellular | 2.1.1.13, 2.1.1.14 | bbp031 or MetaCyc_BU030_MONOMER | -
MNXR949_i: Trimethylaminoacetate:L-homosysteine S-methyltransferase | homocysteine zwitterion + betaine <-> N,N-dimethylglycine zwitterion + L-methionine zwitterion | intracellular | 2.1.1.5 | bbp031 | -
MNXR7341_i: N-Formyl-L-methionine amidohydrolase | H2O + N-formyl-L-methioninate <-> formate + L-methionine zwitterion | intracellular | 3.5.1.31 | MetaCyc_BU496_MONOMER | -
MNXR30965_i: O3-acetyl-L-serine:hydrogen-sulfide 2-amino-2-carboxyethyltransferase | acetate + L-cysteine zwitterion <-> O-acetyl-L-serine zwitterion + hydrogen sulfide | intracellular | 2.5.1.47, 2.5.1.49, 2.5.1.65, 4.2.99.8 | MetaCyc_BU066_MONOMER | -
MNXR4808_i: acetyl-CoA:L-serine O-acetyltransferase | CoA + O-acetyl-L-serine zwitterion <-> acetyl-CoA(4-) + L-serine | intracellular | 2.3.1.30 | bbp051 or MetaCyc_BU054_MONOMER | -

Genes: bbp183, MetaCyc_BU194_MONOMER, bbp398, MetaCyc_BU448_MONOMER, bbp192, MetaCyc_BU210_MONOMER, bbp031, MetaCyc_BU030_MONOMER, bbp051, MetaCyc_BU054_MONOMER, MetaCyc_BU408_MONOMER, MetaCyc_BU209_MONOMER, MetaCyc_BU066_MONOMER, MetaCyc_BU496_MONOMER, MetaCyc_BU208_MONOMER